seed_model_SEED_model (FarukEfe/McMasterU-iGEM-2025-Modelling): Purine metabolism
Organism: an organism or community that the file does not name
46 reactions.
The model file names no subsystems; reactions are grouped by the subsystem or pathway that their identifiers have in BiGG, VMH, KEGG or MetaCyc, so a group may be only a fragment of its pathway.

- ATP + AMP + H+ <-> 2 ADP in the cytosol_0. ATP:AMP phosphotransferase (EC 2.7.4.3), encoded by unknown gene.
- ATP + AMP + H+ <-> 2 ADP in the stroma_0. ATP:AMP phosphotransferase (EC 2.7.4.3), encoded by unknown gene.
- ATP + AMP + H+ <-> 2 ADP in the mitochondria_0. ATP:AMP phosphotransferase (EC 2.7.4.3), encoded by unknown gene.
- ATP + AMP + H+ <-> 2 ADP in the nucleus_0. ATP:AMP phosphotransferase (EC 2.7.4.3), encoded by unknown gene.
- H2O + 2 H+ + Urea -> CO2 + 2 NH3 in the cytosol_0. Urea amidohydrolase (EC 3.5.1.5), encoded by unknown gene.
- ATP + Adenosine -> ADP + AMP + H+ in the cytosol_0. ATP:adenosine 5'-phosphotransferase (EC 2.7.1.20, 2.7.1.74), encoded by unknown gene.
- ATP + GDP <-> ADP + GTP in the cytosol_0. ATP GDP phosphotransferase (EC 2.7.4.6), encoded by unknown gene.
- ATP + GDP <-> ADP + GTP in the stroma_0. ATP GDP phosphotransferase d0 (EC 2.7.4.6), encoded by unknown gene.
- ATP + GDP <-> ADP + GTP in the mitochondria_0. ATP GDP phosphotransferase m0 (EC 2.7.4.6), encoded by unknown gene.
- ATP + GDP <-> ADP + GTP in the nucleus_0. ATP GDP phosphotransferase n0 (EC 2.7.4.6), encoded by unknown gene.
- ATP + GDP <-> ADP + GTP in the peroxisome_0. ATP GDP phosphotransferase x0 (EC 2.7.4.6), encoded by unknown gene.
- H2O + L-Glutamine + PRPP -> PPi + L-Glutamate + H+ + 5-Phosphoribosylamine in the stroma_0. 5 phosphoribosylamine diphosphate phospho alpha D ribosyltransferase glutamate amidating d0 (EC 2.4.2.14), encoded by unknown gene.
- ATP + Glycine + 5-Phosphoribosylamine -> ADP + Phosphate + H+ + GAR in the stroma_0. 5-Phospho-D-ribosylamine:glycine ligase (ADP-forming) (EC 6.3.4.13), encoded by unknown gene.
- 10-Formyltetrahydrofolate + GAR -> H+ + Tetrahydrofolate + N-Formyl-GAR in the stroma_0. 10 Formyltetrahydrofolate 5 phosphoribosylglycinamide formyltransferase d0 (EC 2.1.2.2), encoded by unknown gene.
- H2O + ATP + L-Glutamine + N-Formyl-GAR -> ADP + Phosphate + L-Glutamate + H+ + 5'-Phosphoribosylformylglycinamidine in the stroma_0. 5 Phosphoribosylformylglycinamide L glutamine amido ligase ADP forming d0 (EC 6.3.5.3), encoded by unknown gene.
- ATP + 5'-Phosphoribosylformylglycinamidine -> ADP + Phosphate + H+ + AIR in the stroma_0. 2 Formamido N1 5 phosphoribosylacetamidine cyclo ligase ADP forming d0 (EC 6.3.3.1), encoded by unknown gene.
- H+ + 5'-Phosphoribosyl-4-carboxy-5-aminoimidazole <-> CO2 + AIR in the stroma_0. 1-(5-Phospho-D-ribosyl)-5-amino-4-imidazolecarboxylate carboxy-lyase (EC 4.1.1.21), encoded by unknown gene.
- H2O + IMP <-> FAICAR in the stroma_0. IMP 1,2-hydrolase (decyclizing) (EC 2.1.2.3, 3.5.4.10), encoded by unknown gene.
- H2O + NAD + IMP <-> NADH + H+ + XMP in the cytosol_0. IMP:NAD+ oxidoreductase (EC 1.1.1.205), encoded by unknown gene.
- H2O + ATP + L-Glutamine + XMP -> PPi + AMP + L-Glutamate + 3 H+ + GMP in the cytosol_0. Xanthosine-5'-phosphate:L-glutamine amido-ligase (AMP-forming) (EC 6.3.5.2), encoded by unknown gene.
- ATP + H+ + GMP <-> ADP + GDP in the cytosol_0. ATP GMP phosphotransferase (EC 2.7.4.8), encoded by unknown gene.
- GTP + L-Aspartate + IMP -> Phosphate + GDP + 2 H+ + Adenylosuccinate in the stroma_0. IMP:L-aspartate ligase (GDP-forming) (EC 6.3.4.4), encoded by unknown gene.
- Adenylosuccinate <-> AMP + Fumarate in the stroma_0. N6 1 2 dicarboxyethylAMP AMP lyase fumarate forming d0 (EC 4.3.2.2), encoded by unknown gene.
- SAICAR <-> H+ + Fumarate + AICAR in the stroma_0. 1 5 Phosphoribosyl 5 amino 4 N succinocarboxamide imidazole AMP lyase d0 (EC 4.3.2.2), encoded by unknown gene.
- 10-Formyltetrahydrofolate + AICAR -> Tetrahydrofolate + FAICAR in the stroma_0. 10 Formyltetrahydrofolate 5 phosphoribosyl 5 amino 4 imidazolecarboxamide formyltransferase d0 (EC 2.1.2.3), encoded by unknown gene.
- ATP + dADP <-> ADP + dATP in the cytosol_0. ATP dADP phosphotransferase (EC 2.7.4.6), encoded by unknown gene.
- ATP + dADP <-> ADP + dATP in the stroma_0. ATP dADP phosphotransferase d0 (EC 2.7.4.6), encoded by unknown gene.
- ATP + dADP <-> ADP + dATP in the mitochondria_0. ATP dADP phosphotransferase m0 (EC 2.7.4.6), encoded by unknown gene.
- ATP + dADP <-> ADP + dATP in the nucleus_0. ATP dADP phosphotransferase n0 (EC 2.7.4.6), encoded by unknown gene.
- ATP + dADP <-> ADP + dATP in the peroxisome_0. ATP dADP phosphotransferase x0 (EC 2.7.4.6), encoded by unknown gene.
- ATP + dGDP <-> ADP + dGTP in the cytosol_0. ATP dGDP phosphotransferase (EC 2.7.4.6), encoded by unknown gene.
- ATP + dGDP <-> ADP + dGTP in the stroma_0. ATP dGDP phosphotransferase d0 (EC 2.7.4.6), encoded by unknown gene.
- ATP + dGDP <-> ADP + dGTP in the mitochondria_0. ATP dGDP phosphotransferase m0 (EC 2.7.4.6), encoded by unknown gene.
- ATP + dGDP <-> ADP + dGTP in the nucleus_0. ATP dGDP phosphotransferase n0 (EC 2.7.4.6), encoded by unknown gene.
- ATP + dGDP <-> ADP + dGTP in the peroxisome_0. ATP dGDP phosphotransferase x0 (EC 2.7.4.6), encoded by unknown gene.
- H2O + ATP + L-Glutamine + N-Formyl-GAR -> ADP + Phosphate + L-Glutamate + H+ + 5'-Phosphoribosylformylglycinamidine in the mitochondria_0. 5 Phosphoribosylformylglycinamide L glutamine amido ligase ADP forming m0 (EC 6.3.5.3), encoded by unknown gene.
- ATP + L-Aspartate + 5'-Phosphoribosyl-4-carboxy-5-aminoimidazole -> ADP + Phosphate + H+ + SAICAR in the stroma_0. 1 5 Phosphoribosyl 5 amino 4 carboxyimidazole L aspartate ligase ADP forming d0 (EC 6.3.2.6), encoded by unknown gene.
- H2O + Guanosine <-> Guanine + beta-D-Ribofuranose in the cytosol_0. Guanosine ribohydrolase (EC 3.2.2.1), encoded by unknown gene.
- PRPP + Guanine -> PPi + H+ + GMP in the cytosol_0. GMP diphosphate 5 phospho alpha D ribosyltransferase (EC 2.4.2.22, 2.4.2.7, 2.4.2.8), encoded by unknown gene.
- H2O + Adenosine <-> Adenine + beta-D-Ribofuranose in the cytosol_0. N ribosyladenine ribohydrolase (EC 3.2.2.1, 3.2.2.7), encoded by unknown gene.
- PRPP + Adenine -> PPi + AMP + H+ in the cytosol_0. AMP diphosphate phospho D ribosyltransferase (EC 2.4.2.7, 2.4.2.8), encoded by unknown gene.
- ATP + Sulfate -> PPi + APS in the cytosol_0. sulfate adenylyltransferase (EC 2.7.7.4), encoded by unknown gene.
- ATP + APS -> ADP + 3-phosphoadenylylsulfate + H+ in the cytosol_0. ATP:adenylylsulfate 3'-phosphotransferase (EC 2.7.1.25), encoded by unknown gene.
- ATP + Sulfate -> PPi + APS in the stroma_0. sulfate adenylyltransferase d0 (EC 2.7.7.4), encoded by unknown gene.
- ATP + APS -> ADP + 3-phosphoadenylylsulfate + H+ in the stroma_0. ATP:adenylylsulfate 3'-phosphotransferase (EC 2.7.1.25), encoded by unknown gene.
- ATP + Sulfate -> PPi + APS in the nucleus_0. sulfate adenylyltransferase n0 (EC 2.7.7.4), encoded by unknown gene.